# Arginine and proline metabolism - Pseudomonas sp. J380
KEGG pathway pssj00330
Organism: Pseudomonas sp. J380
Projected from a reference pathway through KEGG orthologs, so not all of it need apply to this organism.
Only part of this genome's gene assignments is listed here.
Class: Metabolism > Amino acid metabolism

Proline degradation, proline => glutamate (module M00970, complete in this genome)
Step 1: L-Proline => (S)-1-Pyrroline-5-carboxylate. L-Proline + Quinone <=> (S)-1-Pyrroline-5-carboxylate + Hydroquinone (R01253, EC 1.5.5.2). Catalysed by RHH-type transcriptional regulator, proline utilization regulon repressor / proline dehydrogenase / delta 1-pyrroline-5-carboxylate dehydrogenase: putA (FXO12_16060).
Step 2: (S)-1-Pyrroline-5-carboxylate <=> L-Glutamate 5-semialdehyde. L-Glutamate 5-semialdehyde <=> (S)-1-Pyrroline-5-carboxylate + H2O (R03314). Non-enzymatic.
Step 3: L-Glutamate 5-semialdehyde => L-Glutamate. L-Glutamate 5-semialdehyde + NADP+ + H2O <=> L-Glutamate + NADPH + H+ (R13148, EC 1.2.1.88). Catalysed by RHH-type transcriptional regulator, proline utilization regulon repressor / proline dehydrogenase / delta 1-pyrroline-5-carboxylate dehydrogenase: putA.

Further reactions
* L-Arginine => N2-Succinyl-L-arginine. Succinyl-CoA + L-Arginine <=> CoA + N2-Succinyl-L-arginine (R00832, EC 2.3.1.109). Catalysed by arginine N-succinyltransferase: aruF (FXO12_25905), astA (FXO12_25910).
* L-Glutamate 5-semialdehyde => L-Glutamate. L-Glutamate 5-semialdehyde + NAD+ + H2O <=> L-Glutamate + NADH + H+ (R00245, EC 1.2.1.88). Catalysed by RHH-type transcriptional regulator, proline utilization regulon repressor / proline dehydrogenase / delta 1-pyrroline-5-carboxylate dehydrogenase: putA.
* (S)-1-Pyrroline-5-carboxylate => L-Glutamate. (S)-1-Pyrroline-5-carboxylate + NAD+ + 2 H2O <=> L-Glutamate + NADH + H+ (R00707, EC 1.2.1.88). Catalysed by RHH-type transcriptional regulator, proline utilization regulon repressor / proline dehydrogenase / delta 1-pyrroline-5-carboxylate dehydrogenase: putA.
* L-4-Hydroxyglutamate semialdehyde => L-erythro-4-Hydroxyglutamate. L-erythro-4-Hydroxyglutamate + NADH + H+ <=> L-4-Hydroxyglutamate semialdehyde + NAD+ + H2O (R05051, EC 1.2.1.88). Catalysed by RHH-type transcriptional regulator, proline utilization regulon repressor / proline dehydrogenase / delta 1-pyrroline-5-carboxylate dehydrogenase: putA.
* L-1-Pyrroline-3-hydroxy-5-carboxylate => L-erythro-4-Hydroxyglutamate. L-1-Pyrroline-3-hydroxy-5-carboxylate + NAD+ + 2 H2O <=> L-erythro-4-Hydroxyglutamate + NADH + H+ (R04444, EC 1.2.1.88). Catalysed by RHH-type transcriptional regulator, proline utilization regulon repressor / proline dehydrogenase / delta 1-pyrroline-5-carboxylate dehydrogenase: putA.
* L-1-Pyrroline-3-hydroxy-5-carboxylate => L-erythro-4-Hydroxyglutamate. L-1-Pyrroline-3-hydroxy-5-carboxylate + NADP+ + 2 H2O <=> L-erythro-4-Hydroxyglutamate + NADPH + H+ (R04445, EC 1.2.1.88). Catalysed by RHH-type transcriptional regulator, proline utilization regulon repressor / proline dehydrogenase / delta 1-pyrroline-5-carboxylate dehydrogenase: putA.

Modules complete in this genome
* Proline degradation, proline => glutamate (M00970)
